# Propanoate metabolism - Janthinobacterium sp. LM6
KEGG pathway jal00640
Organism: Janthinobacterium sp. LM6 (Prokaryotes > Bacteria > Betaproteobacteria > Janthinobacterium)
The steps and any description are KEGG's general ones. This genome's genes are matched to them by orthology.
Class: Metabolism > Carbohydrate metabolism

Reactions
- Propanoyl-CoA <=> Propenoyl-CoA. Electron-transferring flavoprotein + Propanoyl-CoA <=> Reduced electron-transferring flavoprotein + Propenoyl-CoA (R04432, EC 1.3.8.1). Catalysed by butyryl-CoA dehydrogenase: BZG29_00775.
- 3-Oxopropanoate => Acetyl-CoA. 3-Oxopropanoate + CoA + NAD+ <=> Acetyl-CoA + CO2 + NADH + H+ (R00705, EC 1.2.1.18, 1.2.1.27). Catalysed by malonate-semialdehyde dehydrogenase (acetylating) / methylmalonate-semialdehyde dehydrogenase: BZG29_12335, BZG29_12480, BZG29_24720, BZG29_06130, BZG29_26895.
- 3-Oxopropanoate => Acetyl-CoA. 3-Oxopropanoate + CoA + NADP+ <=> Acetyl-CoA + CO2 + NADPH + H+ (R00706, EC 1.2.1.18). Catalysed by malonate-semialdehyde dehydrogenase (acetylating) / methylmalonate-semialdehyde dehydrogenase: BZG29_12335, BZG29_12480, BZG29_24720, BZG29_06130, BZG29_26895.
- Oxaloacetate + Propanoyl-CoA <=> 2-Methylcitrate. 2-Methylcitrate + CoA <=> Propanoyl-CoA + Oxaloacetate + H2O (R00931, EC 2.3.3.5). Catalysed by 2-methylcitrate synthase: BZG29_18605.
- 2-Methylcitrate => 2-Methyl-trans-aconitate. 2-Methylcitrate <=> 2-Methyl-trans-aconitate + H2O (R11263, EC 4.2.1.117). Catalysed by 2-methylcitrate dehydratase (2-methyl-trans-aconitate forming): BZG29_18600.
- 2-Methyl-trans-aconitate <=> (Z)-But-2-ene-1,2,3-tricarboxylate (R11264, EC 5.3.3.-). Catalysed by 2-methylaconitate isomerase: BZG29_18595.
- (2S,3R)-3-Hydroxybutane-1,2,3-tricarboxylate <=> Succinate. (2S,3R)-3-Hydroxybutane-1,2,3-tricarboxylate <=> Pyruvate + Succinate (R00409, EC 4.1.3.30). Catalysed by methylisocitrate lyase: BZG29_18610.
- Propanoyl-CoA <=> Propionyladenylate. Propionyladenylate + CoA <=> AMP + Propanoyl-CoA (R00926, EC 6.2.1.1, 6.2.1.17). Catalysed by acetyl-CoA synthetase: BZG29_06755; propionyl-CoA synthetase: BZG29_18580.
- Propionyladenylate <=> Propanoate. ATP + Propanoate <=> Diphosphate + Propionyladenylate (R01354, EC 6.2.1.1, 6.2.1.17). Catalysed by acetyl-CoA synthetase: BZG29_06755; propionyl-CoA synthetase: BZG29_18580.
- Propanoyl phosphate <=> Propanoyl-CoA. Propanoyl-CoA + Orthophosphate <=> Propanoyl phosphate + CoA (R00921, EC 2.3.1.8). Catalysed by phosphate acetyltransferase: BZG29_10070.
- Enzyme N6-(dihydrolipoyl)lysine => Enzyme N6-(lipoyl)lysine. Enzyme N6-(dihydrolipoyl)lysine + NAD+ <=> Enzyme N6-(lipoyl)lysine + NADH + H+ (R07618, EC 1.8.1.4). Catalysed by dihydrolipoyl dehydrogenase: BZG29_00465, BZG29_23560, BZG29_21365.
- Propanoate <=> Propanoyl phosphate. ATP + Propanoate <=> ADP + Propanoyl phosphate (R01353, EC 2.7.2.1). Catalysed by acetate kinase: BZG29_25445.
- 3-Oxopropanoate <=> beta-Alanine. L-Alanine + 3-Oxopropanoate <=> Pyruvate + beta-Alanine (R00907, EC 2.6.1.18). Catalysed by beta-alanine--pyruvate transaminase: BZG29_06125.
- Acetyl-CoA => Malonyl-CoA. ATP + Acetyl-CoA + HCO3- <=> ADP + Orthophosphate + Malonyl-CoA (R00742, EC 6.4.1.2). Catalysed by acetyl-CoA carboxylase, biotin carboxylase subunit: BZG29_25125; acetyl-CoA carboxylase carboxyl transferase subunit alpha: BZG29_10975; acetyl-CoA carboxylase carboxyl transferase subunit beta: BZG29_21925; acetyl-CoA carboxylase biotin carboxyl carrier protein: BZG29_25120.
- (S)-Methylmalonate semialdehyde => Propanoyl-CoA. (S)-Methylmalonate semialdehyde + CoA + NAD+ <=> Propanoyl-CoA + CO2 + NADH + H+ (R00935, EC 1.2.1.27). Catalysed by malonate-semialdehyde dehydrogenase (acetylating) / methylmalonate-semialdehyde dehydrogenase: BZG29_12335, BZG29_12480, BZG29_24720, BZG29_06130, BZG29_26895.
- Succinate <=> Succinyl-CoA. ATP + Succinate + CoA <=> ADP + Orthophosphate + Succinyl-CoA (R00405, EC 6.2.1.5). Catalysed by succinyl-CoA synthetase alpha subunit: BZG29_26285; succinyl-CoA synthetase beta subunit: BZG29_26290.
- Glycerone phosphate => Methylglyoxal. Glycerone phosphate <=> Methylglyoxal + Orthophosphate (R01016, EC 4.2.3.3). Catalysed by methylglyoxal synthase: BZG29_24040.
- Methylglyoxal => Hydroxyacetone. Methylglyoxal + NADPH + H+ <=> Hydroxyacetone + NADP+ (R02528, EC 1.1.1.-). Catalysed by NADP-dependent alcohol dehydrogenase: BZG29_20375.

Modules complete in this genome
- Methylcitrate cycle (M00982)
